Cardiolipin Biosynthesis CL(18:1(9Z)/20:2(11Z,14Z)/18:0/18:0) (SMP0653713)

Organism: Rattus norvegicus
Category: Metabolite Pathway / Metabolic
Propagated by homology from SMP0215186

Summary
Cardiolipin (CL) is an important component of the inner mitochondrial membrane where it constitutes about 20% of the total lipid composition. It is essential for the optimal function of numerous enzymes that are involved in mitochondrial energy metabolism (Wikipedia). Cardiolipin biosynthesis occurs mainly in the mitochondria, but there also exists an alternative synthesis route for CDP-diacylglycerol that takes place in the endoplasmic reticulum. This second route may supplement this pathway. All membrane-localized enzymes are coloured dark green in the image. First, dihydroxyacetone phosphate (or glycerone phosphate) from glycolysis is used by the cytosolic enzyme glycerol-3-phosphate dehydrogenase [NAD(+)] to synthesize sn-glycerol 3-phosphate. Second, the mitochondrial outer membrane enzyme glycerol-3-phosphate acyltransferase esterifies an acyl-group to the sn-1 position of sn-glycerol 3-phosphate to form 1-acyl-sn-glycerol 3-phosphate (lysophosphatidic acid or LPA). Third, the enzyme 1-acyl-sn-glycerol-3-phosphate acyltransferase converts LPA into phosphatidic acid (PA or 1,2-diacyl-sn-glycerol 3-phosphate) by esterifying an acyl-group to the sn-2 position of the glycerol backbone. PA is then transferred to the inner mitochondrial membrane to continue cardiolipin synthesis. Fourth, magnesium-dependent phosphatidate cytidylyltransferase catalyzes the conversion of PA into CDP-diacylglycerol. Fifth, CDP-diacylglycerol--glycerol-3-phosphate 3-phosphatidyltransferase synthesizes phosphatidylglycerophosphate (PGP). Sixth, phosphatidylglycerophosphatase and protein-tyrosine phosphatase dephosphorylates PGP to form phosphatidylglycerol (PG). Last, cardiolipin synthase catalyzes the synthesis of cardiolipin by transferring a phosphatidyl group from a second CDP-diacylglycerol to PG. It requires a divalent metal cation cofactor.

References
PMID 15057822, PMID 22673903, PMID 15489334, PMID 15632090